Cholesterol metabolism in Lachnoclostridium nov ERR1203939
Subsystem of AGORA2 Lachnoclostridium nov ERR1203939, a genome-scale metabolic model of Lachnoclostridium nov ERR1203939, version 2.01. It holds 4 reactions and 4 genes.
Reactions are grouped by the subsystem they have in other AGORA2 strains.

1. Dimethylallyltranstransferase, EC 2.5.1.1
   Dimethylallyl diphosphate + Isopentenyl diphosphate → Geranyl diphosphate + Diphosphate  (cytoplasm)
   Genes: unknown genes and ERR1203939.contigs.RAST.CDS.3891

2. Geranyltranstransferase, EC 2.5.1.10
   Geranyl diphosphate + Isopentenyl diphosphate → Farnesyl diphosphate + Diphosphate  (cytoplasm)
   Genes: ERR1203939.contigs.RAST.CDS.3891 and unknown genes

3. Farnesyltranstransferase, EC 2.5.1.29
   Farnesyl diphosphate + Isopentenyl diphosphate → 2-trans,6-trans,10-trans-geranylgeranyl diphosphate(3-) + Diphosphate  (cytoplasm)
   Genes: ERR1203939.contigs.RAST.CDS.589 or ERR1203939.contigs.RAST.CDS.590

4. Farnesyltranstransferase (Trans, Trans, Cis-Geranylgeranyl Diphosphate-Generating), EC 2.5.1.-
   Farnesyl diphosphate + Isopentenyl diphosphate → Diphosphate + trans,trans,cis-Geranylgeranyl diphosphate  (cytoplasm)
   Genes: ERR1203939.contigs.RAST.CDS.3540